One subsystem of AGORA 1.03 Bacillus endophyticus 2102, a genome-scale metabolic model of Bacillus endophyticus 2102: 4 reactions and 16 genes.

1. Aminobutyraldehyde Dehydrogenase, EC 1.2.1.-, 1.2.1.19, 1.2.1.3
   4-Aminobutanal + H2O + NAD+ -> 4-Aminobutanoate + 2 H+ + NADH  (cytosol)
   Genes: (g.25385.CDS.3810 or g.25385.CDS.930 or g.25385.CDS.4018 or g.25385.CDS.3446 or g.25385.CDS.4465 or g.25385.CDS.989 or g.25385.CDS.3764 or g.25385.CDS.3016 or g.25385.CDS.3384 or g.25385.CDS.3615 or g.25385.CDS.2586 or g.25385.CDS.3425 or g.25385.CDS.641) or g.25385.CDS.1490 or g.25385.CDS.4444

2. 4-Aminobutyraldehyde:nad[c]+ oxidoreductase
   4-Aminobutanal + H2O + NADP+ <-> 4-Aminobutanoate + 2 H+ + NADPH  (cytosol)
   Genes: g.25385.CDS.930 or g.25385.CDS.3810 or g.25385.CDS.3384 or g.25385.CDS.3016 or g.25385.CDS.989 or g.25385.CDS.3764 or g.25385.CDS.3446 or g.25385.CDS.4465 or g.25385.CDS.4018 or g.25385.CDS.2586 or g.25385.CDS.3615 or g.25385.CDS.641 or g.25385.CDS.3425

3. Aspartate 1-Decarboxylase, EC 4.1.1.11, 4.1.1.15
   L-aspartate(1-) + H+ -> beta-alanine + CO2  (cytosol)
   Genes: 1196029.3.peg.2278

4. Beta-Aminopropion Aldehyde:NAD+ Oxidoreductase
   beta-Aminopropion aldehyde + H2O + NAD+ -> beta-alanine + 2 H+ + NADH  (cytosol)
   Genes: (g.25385.CDS.4018 or g.25385.CDS.3446 or g.25385.CDS.4465 or g.25385.CDS.989 or g.25385.CDS.3764 or g.25385.CDS.3384 or g.25385.CDS.3016 or g.25385.CDS.3810 or g.25385.CDS.930 or g.25385.CDS.3425 or g.25385.CDS.641 or g.25385.CDS.3615 or g.25385.CDS.2586) or g.25385.CDS.4444

Genes: g.25385.CDS.3810, g.25385.CDS.930, g.25385.CDS.4018, g.25385.CDS.3446, g.25385.CDS.4465, g.25385.CDS.989, g.25385.CDS.3764, g.25385.CDS.3016, g.25385.CDS.3384, g.25385.CDS.3615, g.25385.CDS.2586, g.25385.CDS.3425, g.25385.CDS.641, g.25385.CDS.1490, g.25385.CDS.4444, 1196029.3.peg.2278

Subsystem: beta-Alanine metabolism